One subsystem of SRR9275041.asm1 (Gibbons-Lab/2021_microbiome_course_data), a genome-scale metabolic model of an organism or community that the file does not name: 7 reactions and 12 genes.
The model file names no subsystems; reactions are grouped by the subsystem or pathway that their identifiers have in BiGG, VMH, KEGG or MetaCyc, so a group may be only a fragment of its pathway.

- N-Acetyl-D-glucosamine 1-phosphate + H+ + UTP ⇌ Diphosphate + UDP-N-acetyl-D-galactosamine in the cytosol. UDP N acetylglucosamine diphosphorylase (EC 2.7.7.23), encoded by k141_18_12. MetaNetX MNXR105047.
- ATP + L-Glutamate + Ammonium → ADP + L-Glutamine + H+ + Phosphate in the cytosol. Glutamine synthetase (EC 6.3.1.2), encoded by k141_40_11 or k141_56_5. Rhea 16169, 16170; KEGG R00253; MetaNetX MNXR100024.
- L-Glutamine + H2O → L-Glutamate + Ammonium in the cytosol. Glutaminase (EC 1.4.1.13, 1.4.7.1, 3.5.1.2, 3.5.1.38, 4.3.3.6, 6.3.4.2, 6.3.5.2, 6.3.5.4, 6.3.5.5), encoded by k141_23_176 or k141_26_68 or k141_43_62 or k141_43_63 or k141_63_27. Rhea 15889, 15890; KEGG R00256; MetaNetX MNXR100030.
- L-Glutamate + H2O + NAD+ ⇌ 2-Oxoglutarate + H+ + NADH + Ammonium in the cytosol. Glutamate dehydrogenase  NAD (EC 1.4.1.2, 1.4.1.3, 1.4.1.4), encoded by k141_48_9. Rhea 15133, 15134; KEGG R00243; MetaNetX MNXR100085.
- L-Glutamate + H2O + NADP+ ⇌ 2-Oxoglutarate + H+ + NADPH + Ammonium in the cytosol. Glutamate dehydrogenase (NADP) (EC 1.4.1.13, 1.4.1.3, 1.4.1.4), encoded by k141_48_9 or (k141_23_175 and k141_45_114). Rhea 11612, 11613; KEGG R00248; MetaNetX MNXR100086.
- 2-Oxoglutarate + L-Glutamine + H+ + NADH → 2 L-Glutamate + NAD+ in the cytosol. Glutamate synthase  NADH2 (EC 1.4.1.14), encoded by k141_22_5 or k141_23_175 or k141_23_176 or (k141_23_175 and k141_23_176). Rhea 13753, 13754; KEGG R00093; MetaNetX MNXR100289.
- 2-Oxoglutarate + L-Glutamine + H+ + NADPH → 2 L-Glutamate + NADP+ in the cytosol. Glutamate synthase (NADPH) (EC 1.4.1.13), encoded by k141_22_5 or k141_23_175 or k141_23_176 or (k141_23_175 and k141_23_176) or (k141_23_175 and k141_45_114). Rhea 15501, 15502; KEGG R00114; MetaNetX MNXR100291.

Subsystem: Glutamate metabolism